Cholesterol degradation in an organism or community that the file does not name
Subsystem of 230 (emmaatlls/git_repository_emma), a genome-scale metabolic model of an organism or community that the file does not name. It holds 29 reactions and 3 genes.
The model file names no subsystems; reactions are grouped by the subsystem or pathway that their identifiers have in BiGG, VMH, KEGG or MetaCyc, so a group may be only a fragment of its pathway.

1. MNXR6103
   Chsterol c + O2 => Cholest-4-en-3-one + Hydrogen peroxide  (cytosol)
   Genes: OLAFBI_00417

2. MNXR19061
   Cholest-4-en-3-one + NADH + O2 => H+ + H2O + 26-Hydroxycholest-4-en-3-one + NAD+  (cytosol)
   Genes: OLAFBI_02327

3. CYP2
   26-Hydroxycholest-4-en-3-one + NAD+ => H+ + NADH + 26-Oxocholest-4-en-3-one  (cytosol)
   Genes: OLAFBI_02327

4. CYP3
   H+ + NADH + O2 + 26-Oxocholest-4-en-3-one => 26-Carboxycholest-4-en-3-one + H2O + NAD+  (cytosol)
   Genes: OLAFBI_02327

5. MNXR86378
   ATP + 26-Carboxycholest-4-en-3-one + CoA + 3 H+ => ADP + CoA-cholest-4-en-3-one C8 side chain + Phosphate  (cytosol)

6. MNXR87732
   CoA-cholest-4-en-3-one C8 side chain + FAD => CoA-24-ene-cholest-4-en-3-one C8 side chain + FADH2  (cytosol)

7. ECHA191
   CoA-24-ene-cholest-4-en-3-one C8 side chain + H2O <=> CoA-24-hydroxy-cholest-4-en-3-one C8 side chain  (cytosol)

8. FADB2
   CoA-24-hydroxy-cholest-4-en-3-one C8 side chain + NAD+ => H+ + NADH + CoA-24-one-cholest-4-en-3-one C8 side chain  (cytosol)

9. MNXR76950
   CoA + CoA-24-one-cholest-4-en-3-one C8 side chain => CoA-cholest-4-en-3-one C5 side chain + Propanoyl-CoA  (cytosol)

10. MNXR87732
   CoA-cholest-4-en-3-one C5 side chain + FAD => CoA-22-ene-cholest-4-en-3-one C5 side chain + FADH2  (cytosol)

11. ECHA192
   CoA-22-ene-cholest-4-en-3-one C5 side chain + H2O <=> CoA-22-hydroxy-cholest-4-en-3-one C5 side chain  (cytosol)

12. FADB3
   CoA-22-hydroxy-cholest-4-en-3-one C5 side chain + NAD+ => H+ + NADH + CoA-22-one-cholest-4-en-3-one C5 side chain  (cytosol)

13. MNXR22325
   CoA + CoA-22-one-cholest-4-en-3-one C5 side chain => Acetyl-CoA + CoA-cholest-4-en-3-one C3 side chain  (cytosol)

14. MNXR87738
   CoA-cholest-4-en-3-one C3 side chain + FAD => CoA-20-ene-cholest-4-en-3-one C5 side chain + FADH2  (cytosol)

15. ECHA193
   CoA-20-ene-cholest-4-en-3-one C5 side chain + H2O <=> CoA-20-hydroxy-cholest-4-en-3-one C5 side chain  (cytosol)

16. MNXR76960
   CoA-20-hydroxy-cholest-4-en-3-one C5 side chain => Androst-4-ene-3,17-dione + 4 H+ + Propanoyl-CoA  (cytosol)

17. MNXR85993
   Androst-4-ene-3,17-dione + NAD+ => Androsta-1,4-diene-3,17-dione + H+ + NADH  (cytosol)

18. R09860
   Androsta-1,4-diene-3,17-dione + H+ + NADH + O2 => 9alpha-Hydroxyandrosta-1,4-diene-3,17-dione + H2O + NAD+  (cytosol)

19. MNXR19078
   9alpha-Hydroxyandrosta-1,4-diene-3,17-dione => Secophenol  (cytosol)

20. MNXR75761
   Secophenol + Reduced FMN + O2 => 3,4-Dihydroxy-9,10-secoandrosta-1,3,5(10)-triene-9,17-dione + FMN C17H19N4O9P + H2O  (cytosol)

21. R04597
   3,4-Dihydroxy-9,10-secoandrosta-1,3,5(10)-triene-9,17-dione + O2 => 9,10-disecoandrosta-1(10),2-dien-4-oate  (cytosol)

22. MNXR76953
   9,10-disecoandrosta-1(10),2-dien-4-oate + H2O => (2Z,4Z)-2-Hydroxyhexa-2,4-dienoic acid + 3-[(3aS,4S,7aS)-7a-Methyl-1,5-dioxo-octahydro-1H-inden-4-yl]propanoic acid  (cytosol)
   Genes: OLAFBI_03870

23. R09960
   H2O + (2Z,4Z)-2-Hydroxyhexa-2,4-dienoic acid => 4-Hydroxy-2-oxohexanoic acid + H+  (cytosol)

24. HIPA
   H+ + 3-[(3aS,4S,7aS)-7a-Methyl-1,5-dioxo-octahydro-1H-inden-4-yl]propanoic acid + NADH => 3-[(3aS,4S,7aS)-7a-Methyl-1-hydroxy-5-oxo-octahydro-1H-inden-4-yl]propanoic acid + NAD+  (cytosol)

25. IPDAB
   3-[(3aS,4S,7aS)-7a-Methyl-1-hydroxy-5-oxo-octahydro-1H-inden-4-yl]propanoic acid + ATP + CoA + 3 H+ => 5-hydroxy-3-[(3aS,4S,5R,7aS)-7a-methyl-1,5-dioxo-octahydro-1H-inden-4-yl]propanoyl-CoA + AMP + Diphosphate  (cytosol)

26. MNXR87739
   5-hydroxy-3-[(3aS,4S,5R,7aS)-7a-methyl-1,5-dioxo-octahydro-1H-inden-4-yl]propanoyl-CoA + FAD + H+ => FADH2 + (2E)-3-[(3aS,4S,5R,7aS)-5-hydroxy-7a-methyl-1-oxo-octahydro-1H-inden-4-yl]prop-2-enoyl-CoA  (cytosol)

27. MNXR84970
   H2O + (2E)-3-[(3aS,4S,5R,7aS)-5-hydroxy-7a-methyl-1-oxo-octahydro-1H-inden-4-yl]prop-2-enoyl-CoA => 3-[(3aS,4S,5R,7aS)-5-hydroxy-7a-methyl-1-oxo-octahydro-1H-inden-4-yl]-3-hydroxypropanoyl-CoA  (cytosol)

28. MNXR22345
   3-[(3aS,4S,5R,7aS)-5-hydroxy-7a-methyl-1-oxo-octahydro-1H-inden-4-yl]-3-hydroxypropanoyl-CoA + NAD+ => H+ + 3-[(3aS,4S,5R,7aS)-5-hydroxy-7a-methyl-1-oxo-octahydro-1H-inden-4-yl]-3-oxopropanoyl-CoA + NADH  (cytosol)

29. HIAA
   H2O + 3-[(3aS,4S,5R,7aS)-5-hydroxy-7a-methyl-1-oxo-octahydro-1H-inden-4-yl]-3-oxopropanoyl-CoA => Acetyl-CoA + 3-[(3aS,4S,5R,7aS)-5-hydroxy-7a-methyl-1-oxo-octahydro-1H-indene-4-carboxylate  (cytosol)